Lipopolysaccharide biosynthesis in Bacteroides vulgatus ERR2221276
Subsystem of AGORA2 Bacteroides vulgatus ERR2221276, a genome-scale metabolic model of Bacteroides vulgatus ERR2221276, version 2.01. It holds 30 reactions and 11 genes.

1. 3-deoxy-D-manno-octulosonic-acid 8-phosphate synthease, reversible, EC 2.5.1.55
   D-Arabinose 5-phosphate + Water + Phosphoenolpyruvate <-> 3-Deoxy-D-manno-octulosonate 8-phosphate + hydrogenphosphate  (cytosol)
   Genes: ERR2221276.contigs.RAST.CDS.1438

2. 3-deoxy-manno-octulosonate-8-phosphatase, EC 3.1.3.45
   Water + 3-Deoxy-D-manno-octulosonate 8-phosphate -> 3-Deoxy-D-manno-2-octulosonate + hydrogenphosphate  (cytosol)
   Genes: ERR2221276.contigs.RAST.CDS.1325

3. 3-deoxy-manno-octulosonate cytidylyltransferase, EC 2.7.7.38
   CTP + 3-Deoxy-D-manno-2-octulosonate -> CMP-3-deoxy-D-manno-octulosonate + Diphosphate  (cytosol)
   Genes: ERR2221276.contigs.RAST.CDS.1833 or ERR2221276.contigs.RAST.CDS.1791

4. 3-deoxy-D-manno-octulosonic acid transferase, EC 2.4.99.13
   CMP-3-deoxy-D-manno-octulosonate + KDO-lipid IV(A) <-> CMP + proton + KDO(2)-lipid IV(A)  (cytosol)

5. Endotoxin Synthesis (lauroyl transferase), EC 2.3.1.-
   Dodecanoyl-ACP (n-C12:0ACP) + KDO(2)-lipid IV(A) -> acyl carrier protein + KDO(2)-lipid IV(A) with laurate  (cytosol)
   Genes: ERR2221276.contigs.RAST.CDS.2750

6. Endotoxin Synthesis (myristoyl transferase), EC 2.3.1.-
   KDO(2)-lipid IV(A) with laurate + Myristoyl-ACP (n-C14:0ACP) -> acyl carrier protein + KDO(2)-lipid (A)  (cytosol)

7. heptosyltransferase I (LPS core synthesis), EC 2.4.1.-
   ADP-L-glycero-D-manno-heptose + KDO(2)-lipid (A) -> ADP + proton + heptosyl-kdo2-lipidA  (cytosol)

8. heptosyltransferase II (LPS core synthesis), EC 2.4.1.-
   ADP-L-glycero-D-manno-heptose + heptosyl-kdo2-lipidA -> ADP + proton + heptosyl-heptosyl-kdo2-lipidA  (cytosol)

9. LPS heptose kinase I (LPS core synthesis), EC 2.7.1.166
   ATP + heptosyl-heptosyl-kdo2-lipidA -> ADP + proton + phospho-heptosyl-heptosyl-kdo2-lipidA  (cytosol)

10. heptosyltransferase III (LPS core synthesis), EC 2.4.1.-
   ADP-L-glycero-D-manno-heptose + phospho-heptosyl-heptosyl-kdo2-lipidA -> ADP + proton + heptosyl-phospho-heptosyl-heptosyl-kdo2-lipidA  (cytosol)

11. LPS heptose kinase II (LPS core synthesis), EC 2.7.1.167
   ATP + heptosyl-phospho-heptosyl-heptosyl-kdo2-lipidA -> ADP + proton + phospho-heptosyl-phospho-heptosyl-heptosyl-kdo2-lipidA  (cytosol)

12. 3-deoxy-D-manno-octulosonic acid transferase III (LPS core biosynthesis), EC 2.4.99.12
   CMP-3-deoxy-D-manno-octulosonate + phospho-heptosyl-phospho-heptosyl-heptosyl-kdo2-lipidA -> CMP + proton + kdo-phospho-heptosyl-phospho-heptosyl-heptosyl-kdo2-lipidA  (cytosol)

13. rhamnosyltransferase I (LPS core biosynthesis), EC 2.4.1.-
   dTDP-L-rhamnose + kdo-phospho-heptosyl-phospho-heptosyl-heptosyl-kdo2-lipidA -> dTDP + proton + inner core oligosaccharide lipid A (E coli)  (cytosol)

14. glucosyltransferase I (LPS core synthesis), EC 2.4.1.-
   inner core oligosaccharide lipid A (E coli) + UDPglucose -> glucosyl-inner core oligosaccharide lipid A + proton + UDP  (cytosol)

15. galactosyltransferase I (LPS core synthesis), EC 2.4.1.-
   glucosyl-inner core oligosaccharide lipid A + UDPglucose -> galactosyl-glucosyl-inner core oligosaccharide lipid A + proton + UDP  (cytosol)

16. glucosyltransferase II (LPS core synthesis), EC 2.4.1.-
   galactosyl-glucosyl-inner core oligosaccharide lipid A + UDPglucose -> glucosyl-galactosyl-glucosyl-inner core oligosaccharide lipid A + proton + UDP  (cytosol)

17. glucosyltransferase III (LPS core synthesis), EC 2.4.1.-
   glucosyl-galactosyl-glucosyl-inner core oligosaccharide lipid A + UDPglucose -> glucosyl-glucosyl-galactosyl-glucosyl-inner core oligosaccharide lipid A + proton + UDP  (cytosol)

18. heptosyltransferase IV (LPS core synthesis), EC 2.4.1.56
   ADP-L-glycero-D-manno-heptose + glucosyl-glucosyl-galactosyl-glucosyl-inner core oligosaccharide lipid A -> ADP + core oligosaccharide lipid A + proton  (cytosol)

19. 3-deoxy-D-manno-octulosonic acid transferase, EC 2.4.99.12
   CMP-3-deoxy-D-manno-octulosonate + 2,3,23-Tetrakis(beta-hydroxymyristoyl)-D-glucosaminyl-1,6-beta-D-glucosamine 1,4-bisphosphate -> CMP + proton + KDO-lipid IV(A)  (cytosol)

20. sedoheptulose 7-phosphate isomerase (reversible), EC 5.3.1.-
   Sedoheptulose 7-phosphate <-> D-Glycero-D-manno-heptose 7-phosphate  (cytosol)

21. D-glycero-D-manno-heptose 7-phosphate kinase, EC 2.7.1.167, 2.7.7.70
   ATP + D-Glycero-D-manno-heptose 7-phosphate -> ADP + D-Glycero-D-manno-heptose 1,7-bisphosphate + proton  (cytosol)

22. D-glycero-D-manno-heptose 1,7-bisphosphate phosphatase, EC 3.1.3.82, 3.1.3.83
   D-Glycero-D-manno-heptose 1,7-bisphosphate + Water -> D-Glycero-D-manno-heptose 1-phosphate + hydrogenphosphate  (cytosol)

23. D-glycero-D-manno-hepose 1-phosphate adenyltransferase, EC 2.7.1.167, 2.7.7.70
   ATP + D-Glycero-D-manno-heptose 1-phosphate + proton -> ADP-D-glycero-D-manno-heptose + Diphosphate  (cytosol)

24. ADP-D-glycero-D-manno-heptose epimerase, EC 5.1.3.20
   ADP-D-glycero-D-manno-heptose -> ADP-L-glycero-D-manno-heptose  (cytosol)

25. dTDP-4-dehydrorhamnose reductase, reversible, EC 1.1.1.133
   dTDP-4-dehydro-6-deoxy-L-mannose(2-) + proton + Nicotinamide adenine dinucleotide phosphate - reduced <-> dTDP-L-rhamnose + Nicotinamide adenine dinucleotide phosphate  (cytosol)
   Genes: ERR2221276.contigs.RAST.CDS.1180 or ERR2221276.contigs.RAST.CDS.2490

26. UDP-3-O-acetylglucosamine deacetylase, EC 3.5.1.108
   Water + UDP-3-O-(3-hydroxytetradecanoyl)-N-acetylglucosamine -> Acetate + UDP-3-O-(3-hydroxytetradecanoyl)-D-glucosamine  (cytosol)

27. UDP-3-O-(3-hydroxymyristoyl)glucosamine acyltransferase, EC 2.3.1.191
   (R)-3-Hydroxytetradecanoyl-[acyl-carrier protein] + UDP-3-O-(3-hydroxytetradecanoyl)-D-glucosamine -> acyl carrier protein + proton + UDP-2,3-bis(3-hydroxytetradecanoyl)glucosamine  (cytosol)
   Genes: ERR2221276.contigs.RAST.CDS.2470

28. Lipid A disaccaride synthase, EC 2.4.1.182
   2,3-Bis(3-hydroxytetradecanoyl)-beta-D-glucosaminyl 1-phosphate + UDP-2,3-bis(3-hydroxytetradecanoyl)glucosamine -> proton + Lipid A Disaccharide + UDP  (cytosol)
   Genes: ERR2221276.contigs.RAST.CDS.554

29. Tetraacyldisaccharide 4kinase, EC 2.7.1.130
   ATP + Lipid A Disaccharide -> ADP + proton + 2,3,23-Tetrakis(beta-hydroxymyristoyl)-D-glucosaminyl-1,6-beta-D-glucosamine 1,4-bisphosphate  (cytosol)
   Genes: ERR2221276.contigs.RAST.CDS.3133

30. UDP-sugar hydrolase, EC 3.6.1.45
   Water + UDP-2,3-bis(3-hydroxytetradecanoyl)glucosamine -> 2 proton + 2,3-Bis(3-hydroxytetradecanoyl)-beta-D-glucosaminyl 1-phosphate + UMP  (cytosol)
   Genes: ERR2221276.contigs.RAST.CDS.1234

Genes: ERR2221276.contigs.RAST.CDS.2750, ERR2221276.contigs.RAST.CDS.1833, ERR2221276.contigs.RAST.CDS.1791, ERR2221276.contigs.RAST.CDS.1325, ERR2221276.contigs.RAST.CDS.1438, ERR2221276.contigs.RAST.CDS.554, ERR2221276.contigs.RAST.CDS.1180, ERR2221276.contigs.RAST.CDS.2490, ERR2221276.contigs.RAST.CDS.3133, ERR2221276.contigs.RAST.CDS.2470, ERR2221276.contigs.RAST.CDS.1234